Glycerophospholipid metabolism in Staphylococcus aureus subsp aureus WBG10049
Subsystem of AGORA2 Staphylococcus aureus subsp aureus WBG10049, a genome-scale metabolic model of Staphylococcus aureus subsp aureus WBG10049, version 2.01. It holds 160 reactions and 22 genes.

1. 14-methyl-hexa-decanoyl-ACP[acyl-carrier-protein] transferase, EC 2.3.1.180
   14-methyl-hexa-decanoyl-ACP + CoA <=> acyl carrier protein + fa12coa,Anteiso-C17:0 CoA Anteisoheptadecanoyl-CoA  (cytosol)
   Genes: SAXG_RS09890

2. 2-methylbutanoyl-CoA[acyl-carrier-protein] transferase, EC 2.3.1.180
   2-methylbutanoyl-CoA(4-) + acyl carrier protein <=> 2-methylbutanoyl-ACP,2-methylbutyryl-ACP + CoA  (cytosol)
   Genes: SAXG_RS09890

3. 12-methyl-tetra-decanoyl-ACP[acyl-carrier-protein] transferase, EC 2.3.1.180
   12-methyl-tetra-decanoyl-ACP + CoA <=> acyl carrier protein + fa4coa,Anteiso-C15:0 CoA Anteisopentadecanoyl-CoA  (cytosol)
   Genes: SAXG_RS09890

4. 2-methylpropionyl-CoA[acyl-carrier-protein] transferase, EC 2.3.1.180
   acyl carrier protein + isobutyryl-CoA(4-) <=> 2-methylpropionyl-ACP,isobutyryl-ACP + CoA  (cytosol)
   Genes: SAXG_RS09890

5. 14-methyl-pentadecanoyl-ACP[acyl-carrier-protein] transferase, EC 2.3.1.180
   14-methyl-pentadecanoyl-ACP + CoA <=> acyl carrier protein + fa6coa,Iso-C16:0 CoA Isohexadecanoyl-CoA  (cytosol)
   Genes: SAXG_RS09890

6. 15-methyl-hexa-decanoyl-ACP[acyl-carrier-protein] transferase, EC 2.3.1.180
   15-methyl-hexa-decanoyl-ACP + CoA <=> acyl carrier protein + fa11coa, Iso-C17:0 CoA Isoheptadecanoyl-CoA  (cytosol)
   Genes: SAXG_RS09890

7. 13-methyl-tetra-decanoyl-ACP[acyl-carrier-protein] transferase, EC 2.3.1.180
   13-methyl-tetra-decanoyl-ACP + CoA <=> acyl carrier protein + fa3coa,Iso-C15:0 CoA Isopentadecanoyl-CoA  (cytosol)
   Genes: SAXG_RS09890

8. 12-methyl-tridecanoyl-ACP[acyl-carrier-protein] transferase, EC 2.3.1.180
   12-methyl-tridecanoyl-ACP + CoA <=> acyl carrier protein + fa1coa,Iso-C14:0 CoA Isotetradecanoyl-CoA  (cytosol)
   Genes: SAXG_RS09890

9. 3-methylbutanoyl-CoA[acyl-carrier-protein] transferase, EC 2.3.1.180
   acyl carrier protein + Isovaleryl-CoA <=> 3-methylbutanoyl-ACP,isovaleryl-ACP + CoA  (cytosol)
   Genes: SAXG_RS09890

10. hexadecanoyl-ACP[acyl-carrier-protein] transferase, EC 2.3.1.180
   CoA + Palmitoyl-ACP (n-C16:0ACP) <=> acyl carrier protein + Palmitoyl-CoA (n-C16:0CoA)  (cytosol)
   Genes: SAXG_RS09890

11. stearyl-ACP[acyl-carrier-protein] transferase, EC 2.3.1.180
   CoA + Octadecanoyl-ACP (n-C18:0ACP) <=> acyl carrier protein + Stearoyl-CoA (n-C18:0CoA)  (cytosol)
   Genes: SAXG_RS09890

12. tetradecanoyl-ACP[acyl-carrier-protein] transferase, EC 2.3.1.180
   CoA + Myristoyl-ACP (n-C14:0ACP) <=> acyl carrier protein + Tetradecanoyl-CoA (n-C14:0CoA)  (cytosol)
   Genes: SAXG_RS09890

13. myristoyl-1-acylglycerol-3-phosphate O-acyltransferase, EC 2.3.1.51
   1-tetradecanoyl-sn-glycerol 3-phosphate + Tetradecanoyl-CoA (n-C14:0CoA) => CoA + 1,2-ditetradecanoyl-sn-glycerol 3-phosphate  (cytosol)
   Genes: SAXG_RS12560

14. CDP-diacylglycerol synthetase (n-C14:0), EC 2.7.7.41
   CTP + H+ + 1,2-ditetradecanoyl-sn-glycerol 3-phosphate => CDP-1,2-ditetradecanoylglycerol + Diphosphate  (cytosol)
   Genes: SAXG_RS10045

15. Phosphatidylglycerol synthase (n-C14:0), EC 2.7.8.5
   CDP-1,2-ditetradecanoylglycerol + Glycerol 3-phosphate => CMP + H+ + Phosphatidylglycerophosphate (ditetradecanoyl, n-C14:0)  (cytosol)
   Genes: SAXG_RS10155

16. stearoyl-1-acylglycerol-3-phosphate O-acyltransferase, EC 2.3.1.51
   1-octadecanoyl-sn-glycerol 3-phosphate + Stearoyl-CoA (n-C18:0CoA) => CoA + 1,2-dioctadecanoyl-sn-glycerol 3-phosphate  (cytosol)
   Genes: SAXG_RS12560

17. CDP-diacylglycerol synthetase (n-C18:0), EC 2.7.7.41
   CTP + H+ + 1,2-dioctadecanoyl-sn-glycerol 3-phosphate => CDP-1,2-dioctadecanoylglycerol + Diphosphate  (cytosol)
   Genes: SAXG_RS10045

18. Phosphatidylglycerol synthase (n-C18:0), EC 2.7.8.5
   CDP-1,2-dioctadecanoylglycerol + Glycerol 3-phosphate => CMP + H+ + Phosphatidylglycerophosphate (dioctadecanoyl, n-C18:0)  (cytosol)
   Genes: SAXG_RS10155

19. phosphatidylglycerol phosphate phosphatase (n-C18:0), EC 3.1.3.27
   H2O + Phosphatidylglycerophosphate (dioctadecanoyl, n-C18:0) => Phosphatidylglycerol (dioctadecanoyl, n-C18:0) + phosphate  (cytosol)

20. stearoyl-cardiolipin synthase, EC 2.7.8.-
   2 Phosphatidylglycerol (dioctadecanoyl, n-C18:0) <=> cardiolipin (tetraoctadecanoyl, n-C18:0) + Glycerol  (cytosol)
   Genes: SAXG_RS10360 or SAXG_RS14165

21. myristoyl-cardiolipin synthase, EC 2.7.8.-
   2 Phosphatidylglycerol (ditetradecanoyl, n-C14:0) <=> cardiolipin (tetratetradecanoyl, n-C14:0) + Glycerol  (cytosol)
   Genes: SAXG_RS10360 or SAXG_RS14165

22. palmitoyl-cardiolipin synthase, EC 2.7.8.-
   2 Phosphatidylglycerol (dihexadecanoyl, n-C16:0) <=> cardiolipin (tetrahexadecanoyl, n-C16:0) + Glycerol  (cytosol)
   Genes: SAXG_RS14165 or SAXG_RS10360

23. anteisopentadecanoyl-cardiolipin synthase, EC 2.7.8.-
   2 Phosphatidylglycerol (12-methyl-tetradecanoyl, anteiso-C15) <=> cardiolipin (12-methyl-tetradecanoyl, anteiso-C15) + Glycerol  (cytosol)
   Genes: SAXG_RS14165 or SAXG_RS10360

24. anteisoheptadecanoyl-cardiolipin synthase, EC 2.7.8.-
   2 Phosphatidylglycerol (14-methyl-hexadecanoyl, anteiso-C17) <=> cardiolipin (14-methyl-hexadecanoyl, anteiso-C17) + Glycerol  (cytosol)
   Genes: SAXG_RS14165 or SAXG_RS10360

25. isotetradecanoyl-cardiolipin synthase, EC 2.7.8.-
   2 Phosphatidylglycerol (12-methyltridecanoyl, iso-C14) <=> cardiolipin (12-methyl-tridecanoyl, iso-C14) + Glycerol  (cytosol)
   Genes: SAXG_RS14165 or SAXG_RS10360

26. isopentadecanoyl-cardiolipin synthase, EC 2.7.8.-
   2 Phosphatidylglycerol (13-methyltetradecanoyl, iso-C15) <=> cardiolipin (13-methyl-tetradecanoyl, iso-C15) + Glycerol  (cytosol)
   Genes: SAXG_RS10360 or SAXG_RS14165

27. isohexadecanoyl-cardiolipin synthase, EC 2.7.8.-
   2 Phosphatidylglycerol (14-methylpentadecanoyl, iso-C16) <=> cardiolipin (14-methyl-pentadecanoyl, iso-C16) + Glycerol  (cytosol)
   Genes: SAXG_RS10360 or SAXG_RS14165

28. isoheptadecanoyl-cardiolipin synthase, EC 2.7.8.-
   2 Phosphatidylglycerol (15-methyl-hexadecanoyl, iso-C17) <=> cardiolipin (15-methyl-hexadecanoyl, iso-C17) + Glycerol  (cytosol)
   Genes: SAXG_RS10360 or SAXG_RS14165

29. Glycerol Kinase, EC 2.7.1.30
   ATP + Glycerol => ADP + Glycerol 3-phosphate + H+  (cytosol)
   Genes: SAXG_RS10235

30. glycerol-3-phosphate acyltransferase (C12:0), EC 2.3.1.15
   Dodecanoyl-ACP (n-C12:0ACP) + Glycerol 3-phosphate => 1-acyl-sn-glycerol 3-phosphate(2-) + acyl carrier protein  (cytosol)
   Genes: SAXG_RS10525 and SAXG_RS09885

31. 1-tetradecanoyl-sn-glycerol 3-phosphate O-acyltransferase (n-C12:0), EC 2.3.1.51
   1-acyl-sn-glycerol 3-phosphate(2-) + Dodecanoyl-ACP (n-C12:0ACP) => acyl carrier protein + 1,2-didodecanoyl-sn-glycerol 3-phosphate  (cytosol)
   Genes: SAXG_RS12560

32. CDP-diacylglycerol synthetase (n-C12:0), EC 2.7.7.41
   CTP + H+ + 1,2-didodecanoyl-sn-glycerol 3-phosphate => CDP-1,2-didodecanoylglycerol + Diphosphate  (cytosol)
   Genes: SAXG_RS10045

33. Phosphatidylglycerol synthase (n-C12:0), EC 2.7.8.5
   CDP-1,2-didodecanoylglycerol + Glycerol 3-phosphate => CMP + H+ + Phosphatidylglycerophosphate (didodecanoyl, n-C12:0)  (cytosol)
   Genes: SAXG_RS10155

34. Lysophospholipase L1 (2-acylglycerophosphotidate, n-C12:0), EC 3.1.1.5
   1-acyl-sn-glycerol 3-phosphate(2-) + H2O => laurate + Glycerol 3-phosphate + H+  (cytosol)
   Genes: SAXG_RS10245 or SAXG_RS12735

35. glycerol-3-phosphate acyltransferase (C14:0), EC 2.3.1.15
   Glycerol 3-phosphate + Myristoyl-ACP (n-C14:0ACP) => 1-tetradecanoyl-sn-glycerol 3-phosphate + acyl carrier protein  (cytosol)
   Genes: SAXG_RS09885 and SAXG_RS10525

36. 1-tetradecanoyl-sn-glycerol 3-phosphate O-acyltransferase (n-C14:0), EC 2.3.1.51
   1-tetradecanoyl-sn-glycerol 3-phosphate + Myristoyl-ACP (n-C14:0ACP) => acyl carrier protein + 1,2-ditetradecanoyl-sn-glycerol 3-phosphate  (cytosol)
   Genes: SAXG_RS12560

37. Lysophospholipase L1 (2-acylglycerophosphotidate, n-C14:0), EC 3.1.1.5
   1-tetradecanoyl-sn-glycerol 3-phosphate + H2O => Glycerol 3-phosphate + H+ + tetradecanoate (n-C14:0)  (cytosol)
   Genes: SAXG_RS10245 or SAXG_RS12735

38. glycerol-3-phosphate acyltransferase (C14:1), EC 2.3.1.15
   Glycerol 3-phosphate + cis-tetradec-7-enoyl-[acyl-carrier protein] (n-C14:1) => 1-tetradec-7-enoyl-sn-glycerol 3-phosphate + acyl carrier protein  (cytosol)
   Genes: SAXG_RS10525 and SAXG_RS09885

39. 1-tetradec-7-enoyl-sn-glycerol 3-phosphate O-acyltransferase (n-C14:1), EC 2.3.1.51
   1-tetradec-7-enoyl-sn-glycerol 3-phosphate + cis-tetradec-7-enoyl-[acyl-carrier protein] (n-C14:1) => acyl carrier protein + 1,2-ditetradec-7-enoyl-sn-glycerol 3-phosphate  (cytosol)
   Genes: SAXG_RS12560

40. CDP-diacylglycerol synthetase (n-C14:1), EC 2.7.7.41
   CTP + H+ + 1,2-ditetradec-7-enoyl-sn-glycerol 3-phosphate => CDP-1,2-ditetradec-7-enoylglycerol + Diphosphate  (cytosol)
   Genes: SAXG_RS10045

41. Phosphatidylglycerol synthase (n-C14:1), EC 2.7.8.5
   CDP-1,2-ditetradec-7-enoylglycerol + Glycerol 3-phosphate => CMP + H+ + Phosphatidylglycerophosphate (ditetradec-7-enoyl, n-C14:1)  (cytosol)
   Genes: SAXG_RS10155

42. Lysophospholipase L1 (2-acylglycerophosphotidate, n-C14:1), EC 3.1.1.5
   1-tetradec-7-enoyl-sn-glycerol 3-phosphate + H2O => Glycerol 3-phosphate + H+ + tetradecenoate (n-C14:1)  (cytosol)
   Genes: SAXG_RS10245 or SAXG_RS12735

43. glycerol-3-phosphate acyltransferase (C16:0), EC 2.3.1.15
   Glycerol 3-phosphate + Palmitoyl-ACP (n-C16:0ACP) => 1-hexadecanoyl-sn-glycerol 3-phosphate + acyl carrier protein  (cytosol)
   Genes: SAXG_RS09885 and SAXG_RS10525

44. palmitoyl-1-acylglycerol-3-phosphate O-acyltransferase, EC 2.3.1.51
   1-hexadecanoyl-sn-glycerol 3-phosphate + Palmitoyl-CoA (n-C16:0CoA) => CoA + 1,2-dihexadecanoyl-sn-glycerol 3-phosphate  (cytosol)
   Genes: SAXG_RS12560

45. CDP-diacylglycerol synthetase (n-C16:0), EC 2.7.7.41
   CTP + H+ + 1,2-dihexadecanoyl-sn-glycerol 3-phosphate => CDP-1,2-dihexadecanoylglycerol + Diphosphate  (cytosol)
   Genes: SAXG_RS10045

46. Phosphatidylglycerol synthase (n-C16:0), EC 2.7.8.5
   CDP-1,2-dihexadecanoylglycerol + Glycerol 3-phosphate => CMP + H+ + Phosphatidylglycerophosphate (dihexadecanoyl, n-C16:0)  (cytosol)
   Genes: SAXG_RS10155

47. 1-hexadecanoyl-sn-glycerol 3-phosphate O-acyltransferase (n-C16:0), EC 2.3.1.51
   1-hexadecanoyl-sn-glycerol 3-phosphate + Palmitoyl-ACP (n-C16:0ACP) => acyl carrier protein + 1,2-dihexadecanoyl-sn-glycerol 3-phosphate  (cytosol)
   Genes: SAXG_RS12560

48. Lysophospholipase L1 (2-acylglycerophosphotidate, n-C16:0), EC 3.1.1.5
   1-hexadecanoyl-sn-glycerol 3-phosphate + H2O => Glycerol 3-phosphate + H+ + Hexadecanoate (n-C16:0)  (cytosol)
   Genes: SAXG_RS10245 or SAXG_RS12735

49. glycerol-3-phosphate acyltransferase (C16:1), EC 2.3.1.15
   Glycerol 3-phosphate + cis-hexadec-9-enoyl-[acyl-carrier protein] (n-C16:1) => 1-hexadec-9-enoyl-sn-glycerol 3-phosphate + acyl carrier protein  (cytosol)
   Genes: SAXG_RS10525 and SAXG_RS09885

50. 1-hexadec-7-enoyl-sn-glycerol 3-phosphate O-acyltransferase (n-C16:1), EC 2.3.1.51
   1-hexadec-9-enoyl-sn-glycerol 3-phosphate + cis-hexadec-9-enoyl-[acyl-carrier protein] (n-C16:1) => acyl carrier protein + 1,2-dihexadec-9-enoyl-sn-glycerol 3-phosphate  (cytosol)
   Genes: SAXG_RS12560

51. CDP-diacylglycerol synthetase (n-C16:1), EC 2.7.7.41
   CTP + H+ + 1,2-dihexadec-9-enoyl-sn-glycerol 3-phosphate => CDP-1,2-dihexadec-9-enoylglycerol + Diphosphate  (cytosol)
   Genes: SAXG_RS10045

52. Phosphatidylglycerol synthase (n-C16:1), EC 2.7.8.5
   CDP-1,2-dihexadec-9-enoylglycerol + Glycerol 3-phosphate => CMP + H+ + Phosphatidylglycerophosphate (dihexadec-9-enoyl, n-C16:1)  (cytosol)
   Genes: SAXG_RS10155

53. Lysophospholipase L1 (2-acylglycerophosphotidate, n-C16:1), EC 3.1.1.5
   1-hexadec-9-enoyl-sn-glycerol 3-phosphate + H2O => Glycerol 3-phosphate + H+ + Hexadecenoate (n-C16:1)  (cytosol)
   Genes: SAXG_RS10245 or SAXG_RS12735

54. glycerol-3-phosphate acyltransferase (C18:0), EC 2.3.1.15
   Glycerol 3-phosphate + Octadecanoyl-ACP (n-C18:0ACP) => 1-octadecanoyl-sn-glycerol 3-phosphate + acyl carrier protein  (cytosol)
   Genes: SAXG_RS09885 and SAXG_RS10525

55. 1-octadecanoyl-sn-glycerol 3-phosphate O-acyltransferase (n-C18:0), EC 2.3.1.51
   1-octadecanoyl-sn-glycerol 3-phosphate + Octadecanoyl-ACP (n-C18:0ACP) => acyl carrier protein + 1,2-dioctadecanoyl-sn-glycerol 3-phosphate  (cytosol)
   Genes: SAXG_RS12560

56. Phosphatidate phosphatase (n-C18:0), EC 3.1.3.4
   H2O + 1,2-dioctadecanoyl-sn-glycerol 3-phosphate => 1,2-Diacyl-sn-glycerol (dioctadecanoyl, n-C18:0) + phosphate  (cytosol)

57. diacylglycerol kinase (n-C18:0), EC 2.7.1.107
   1,2-Diacyl-sn-glycerol (dioctadecanoyl, n-C18:0) + ATP => ADP + H+ + 1,2-dioctadecanoyl-sn-glycerol 3-phosphate  (cytosol)
   Genes: SAXG_RS11845

58. Lysophospholipase L1 (2-acylglycerophosphotidate, n-C18:0), EC 3.1.1.5
   1-octadecanoyl-sn-glycerol 3-phosphate + H2O => Glycerol 3-phosphate + H+ + octadecanoate (n-C18:0)  (cytosol)
   Genes: SAXG_RS12735 or SAXG_RS10245

59. glycerol-3-phosphate acyltransferase (C18:1), EC 2.3.1.15
   Glycerol 3-phosphate + cis-octadec-11-enoyl-[acyl-carrier protein] (n-C18:1) => 1-octadec-11-enoyl-sn-glycerol 3-phosphate + acyl carrier protein  (cytosol)
   Genes: SAXG_RS09885 and SAXG_RS10525

60. 1-octadec-7-enoyl-sn-glycerol 3-phosphate O-acyltransferase (n-C18:1), EC 2.3.1.51
   1-octadec-11-enoyl-sn-glycerol 3-phosphate + cis-octadec-11-enoyl-[acyl-carrier protein] (n-C18:1) => acyl carrier protein + 1,2-dioctadec-11-enoyl-sn-glycerol 3-phosphate  (cytosol)
   Genes: SAXG_RS12560

61. CDP-diacylglycerol synthetase (n-C18:1), EC 2.7.7.41
   CTP + H+ + 1,2-dioctadec-11-enoyl-sn-glycerol 3-phosphate => CDP-1,2-dioctadec-11-enoylglycerol + Diphosphate  (cytosol)
   Genes: SAXG_RS10045

62. Phosphatidylglycerol synthase (n-C18:1), EC 2.7.8.5
   CDP-1,2-dioctadec-11-enoylglycerol + Glycerol 3-phosphate => CMP + H+ + Phosphatidylglycerophosphate (dioctadec-11-enoyl, n-C18:1)  (cytosol)
   Genes: SAXG_RS10155

63. Lysophospholipase L1 (2-acylglycerophosphotidate, n-C18:1), EC 3.1.1.5
   1-octadec-11-enoyl-sn-glycerol 3-phosphate + H2O => Glycerol 3-phosphate + H+ + octadecenoate (n-C18:1)  (cytosol)
   Genes: SAXG_RS10245 or SAXG_RS12735

64. anteisopentadecanoyl-glycerol-3-phosphate O-acyltransferase, EC 2.3.1.15
   fa4coa,Anteiso-C15:0 CoA Anteisopentadecanoyl-CoA + Glycerol 3-phosphate + H+ => 1-anteisopentadecanoyl-sn-glycerol 3-phosphate (12-methyl-tetradecanoyl, anteiso-C15) + CoA  (cytosol)
   Genes: SAXG_RS10525 and SAXG_RS09885

65. anteisopentadecanoyl-1-acylglycerol-3-phosphate O-acyltransferase, EC 2.3.1.51
   1-anteisopentadecanoyl-sn-glycerol 3-phosphate (12-methyl-tetradecanoyl, anteiso-C15) + fa4coa,Anteiso-C15:0 CoA Anteisopentadecanoyl-CoA => CoA + H+ + 1,2-dianteisopentadecanoyl-sn-glycerol 3-phosphate (12-methyl-tetradecanoyl, anteiso-C15)  (cytosol)
   Genes: SAXG_RS12560

66. anteisopentadecanoyl-phosphatidate cytidylyltransferase, EC 2.7.7.41
   CTP + H+ + 1,2-dianteisopentadecanoyl-sn-glycerol 3-phosphate (12-methyl-tetradecanoyl, anteiso-C15) => CDP-1,2-dianteisopentadecanoylglycerol (12-methyl-tetradecanoyl, anteiso-C15) + Diphosphate  (cytosol)
   Genes: SAXG_RS10045

67. anteisopentadecanoyl-CDPdiacylglycerolsn-glycerol-3-phosphate 3-phosphatidyltransferase, EC 2.7.8.5
   CDP-1,2-dianteisopentadecanoylglycerol (12-methyl-tetradecanoyl, anteiso-C15) + Glycerol 3-phosphate => CMP + H+ + Phosphatidylglycerophosphate (12-methyl-tetradecanoyl, anteiso-C15)  (cytosol)
   Genes: SAXG_RS10155

68. anteisoheptadecanoyl-glycerol-3-phosphate O-acyltransferase, EC 2.3.1.15
   fa12coa,Anteiso-C17:0 CoA Anteisoheptadecanoyl-CoA + Glycerol 3-phosphate => 1-anteisoheptadecanoyl-sn-glycerol 3-phosphate (14-methyl-hexadecanoyl, anteiso-C17) + CoA  (cytosol)
   Genes: SAXG_RS10525 and SAXG_RS09885

69. anteisoheptadecanoyl-1-acylglycerol-3-phosphate O-acyltransferase, EC 2.3.1.51
   1-anteisoheptadecanoyl-sn-glycerol 3-phosphate (14-methyl-hexadecanoyl, anteiso-C17) + fa12coa,Anteiso-C17:0 CoA Anteisoheptadecanoyl-CoA => CoA + 1,2-dianteisoheptadecanoyl-sn-glycerol 3-phosphate (14-methyl-hexadecanoyl, anteiso-C17)  (cytosol)
   Genes: SAXG_RS12560

70. anteisoheptadecanoyl-phosphatidate cytidylyltransferase, EC 2.7.7.41
   CTP + H+ + 1,2-dianteisoheptadecanoyl-sn-glycerol 3-phosphate (14-methyl-hexadecanoyl, anteiso-C17) => CDP-1,2-dianteisoheptadecanoylglycerol (14-methyl-hexadecanoyl, anteiso-C17) + Diphosphate  (cytosol)
   Genes: SAXG_RS10045

71. anteisoheptadecanoyl-CDPdiacylglycerolsn-glycerol-3-phosphate 3-phosphatidyltransferase, EC 2.7.8.5
   CDP-1,2-dianteisoheptadecanoylglycerol (14-methyl-hexadecanoyl, anteiso-C17) + Glycerol 3-phosphate => CMP + H+ + Phosphatidylglycerophosphate (14-methyl-hexadecanoyl, anteiso-C17)  (cytosol)
   Genes: SAXG_RS10155

72. anteisoheptadecanoyl-Phosphatidylglycerophosphate phosphohydrolase, EC 3.1.3.27
   H2O + Phosphatidylglycerophosphate (14-methyl-hexadecanoyl, anteiso-C17) => Phosphatidylglycerol (14-methyl-hexadecanoyl, anteiso-C17) + phosphate  (cytosol)

73. anteisoheptadecanoyl-CDPdiacylglycerol-serine O-phosphatidyltransferase, EC 2.7.8.8
   CDP-1,2-dianteisoheptadecanoylglycerol (14-methyl-hexadecanoyl, anteiso-C17) + L-serine => CMP + H+ + Phosphatidylserine (14-methyl-hexadecanoyl, anteiso-C17)  (cytosol)

74. anteisoheptadecanoyl-phosphatidylserine decarboxylase, EC 4.1.1.65
   H+ + Phosphatidylserine (14-methyl-hexadecanoyl, anteiso-C17) => CO2 + Phosphatidylethanolamine (14-methyl-hexadecanoyl, anteiso-C17)  (cytosol)

75. anteisoheptadecanoyl-phosphatidic acid phosphatase, EC 3.1.3.4
   H2O + 1,2-dianteisoheptadecanoyl-sn-glycerol 3-phosphate (14-methyl-hexadecanoyl, anteiso-C17) => 1,2-Dianteisoheptadecanoyl-sn-glycerol + phosphate  (cytosol)

76. anteisoheptadecanoyl-UDP-glucosyltransferase (monoglucosyl)
   1,2-Dianteisoheptadecanoyl-sn-glycerol + UDPglucose <=> H+ + Monoglucosyl-1,2 dianteisoheptadecanoylglycerol + UDP  (cytosol)
   Genes: SAXG_RS08860

77. anteisoheptadecanoyl-UDP-glucosyltransferase (diglucosyl)
   Monoglucosyl-1,2 dianteisoheptadecanoylglycerol + UDPglucose <=> Diglucosyl-1,2 dianteisoheptadecanoylglycerol + H+ + UDP  (cytosol)
   Genes: SAXG_RS08860

78. anteisoheptadecanoyl-Diacylglycerol kinase, EC 2.7.1.107
   1,2-Dianteisoheptadecanoyl-sn-glycerol + ATP => ADP + H+ + 1,2-dianteisoheptadecanoyl-sn-glycerol 3-phosphate (14-methyl-hexadecanoyl, anteiso-C17)  (cytosol)
   Genes: SAXG_RS11845

79. isotetradecanoyl-glycerol-3-phosphate O-acyltransferase, EC 2.3.1.15
   Glycerol 3-phosphate + H+ + fa1coa,Iso-C14:0 CoA Isotetradecanoyl-CoA => 1-isotetradecanoyl-sn-glycerol 3-phosphate (12-methyl-tridecanoyl, iso-C14) + CoA  (cytosol)
   Genes: SAXG_RS10525 and SAXG_RS09885

80. isotetradecanoyl-1-acylglycerol-3-phosphate O-acyltransferase, EC 2.3.1.51
   1-isotetradecanoyl-sn-glycerol 3-phosphate (12-methyl-tridecanoyl, iso-C14) + fa1coa,Iso-C14:0 CoA Isotetradecanoyl-CoA => CoA + H+ + 1,2-diisotetradecanoyl-sn-glycerol 3-phosphate (12-methyl-tridecanoyl, iso-C14)  (cytosol)
   Genes: SAXG_RS12560

81. isotetradecanoyl-phosphatidate cytidylyltransferase, EC 2.7.7.41
   CTP + H+ + 1,2-diisotetradecanoyl-sn-glycerol 3-phosphate (12-methyl-tridecanoyl, iso-C14) => CDP-1,2-diisotetradecanoylglycerol (12-methyl-tridecanoyl, iso-C14) + Diphosphate  (cytosol)
   Genes: SAXG_RS10045

82. isotetradecanoyl-CDPdiacylglycerolsn-glycerol-3-phosphate 3-phosphatidyltransferase, EC 2.7.8.5
   CDP-1,2-diisotetradecanoylglycerol (12-methyl-tridecanoyl, iso-C14) + Glycerol 3-phosphate => CMP + H+ + Phosphatidylglycerophosphate (12-methyltridecanoyl, iso-C14)  (cytosol)
   Genes: SAXG_RS10155

83. isopentadecanoyl-glycerol-3-phosphate O-acyltransferase, EC 2.3.1.15
   Glycerol 3-phosphate + H+ + fa3coa,Iso-C15:0 CoA Isopentadecanoyl-CoA => 1-isopentadecanoyl-sn-glycerol 3-phosphate (13-methyl-tetradecanoyl, iso-C15) + CoA  (cytosol)
   Genes: SAXG_RS09885 and SAXG_RS10525

84. isopentadecanoyl-1-acylglycerol-3-phosphate O-acyltransferase, EC 2.3.1.51
   1-isopentadecanoyl-sn-glycerol 3-phosphate (13-methyl-tetradecanoyl, iso-C15) + fa3coa,Iso-C15:0 CoA Isopentadecanoyl-CoA => CoA + H+ + 1,2-diisopentadecanoyl-sn-glycerol 3-phosphate (13-methyl-tetradecanoyl, iso-C15)  (cytosol)
   Genes: SAXG_RS12560

85. isopentadecanoyl-phosphatidate cytidylyltransferase, EC 2.7.7.41
   CTP + H+ + 1,2-diisopentadecanoyl-sn-glycerol 3-phosphate (13-methyl-tetradecanoyl, iso-C15) => CDP-1,2-diisopentadecanoylglycerol (13-methyl-tetradecanoyl, iso-C15) + Diphosphate  (cytosol)
   Genes: SAXG_RS10045

86. isopentadecanoyl-CDPdiacylglycerolsn-glycerol-3-phosphate 3-phosphatidyltransferase, EC 2.7.8.5
   CDP-1,2-diisopentadecanoylglycerol (13-methyl-tetradecanoyl, iso-C15) + Glycerol 3-phosphate => CMP + H+ + Phosphatidylglycerophosphate (13-methyltetradecanoyl, iso-C15)  (cytosol)
   Genes: SAXG_RS10155

87. isohexadecanoyl-glycerol-3-phosphate O-acyltransferase, EC 2.3.1.15
   Glycerol 3-phosphate + H+ + fa6coa,Iso-C16:0 CoA Isohexadecanoyl-CoA => 1-isohexadecanoyl-sn-glycerol 3-phosphate (14-methyl-pentadecanoyl, iso-C16) + CoA  (cytosol)
   Genes: SAXG_RS10525 and SAXG_RS09885

88. isohexadecanoyl-1-acylglycerol-3-phosphate O-acyltransferase, EC 2.3.1.51
   1-isohexadecanoyl-sn-glycerol 3-phosphate (14-methyl-pentadecanoyl, iso-C16) + fa6coa,Iso-C16:0 CoA Isohexadecanoyl-CoA => CoA + H+ + 1,2-diisohexadecanoyl-sn-glycerol 3-phosphate (14-methyl-pentadecanoyl, iso-C16)  (cytosol)
   Genes: SAXG_RS12560

89. isohexadecanoyl-phosphatidate cytidylyltransferase, EC 2.7.7.41
   CTP + H+ + 1,2-diisohexadecanoyl-sn-glycerol 3-phosphate (14-methyl-pentadecanoyl, iso-C16) => CDP-1,2-diisohexadecanoylglycerol (14-methyl-pentadecanoyl, iso-C16) + Diphosphate  (cytosol)
   Genes: SAXG_RS10045

90. isohexadecanoyl-CDPdiacylglycerolsn-glycerol-3-phosphate 3-phosphatidyltransferase, EC 2.7.8.5
   CDP-1,2-diisohexadecanoylglycerol (14-methyl-pentadecanoyl, iso-C16) + Glycerol 3-phosphate => CMP + H+ + Phosphatidylglycerophosphate (14-methylpentadecanoyl, iso-C16)  (cytosol)
   Genes: SAXG_RS10155

91. isoheptadecanoyl-glycerol-3-phosphate O-acyltransferase, EC 2.3.1.15
   Glycerol 3-phosphate + fa11coa, Iso-C17:0 CoA Isoheptadecanoyl-CoA => 1-isoheptadecanoyl-sn-glycerol 3-phosphate (15-methyl-hexadecanoyl, iso-C17) + CoA  (cytosol)
   Genes: SAXG_RS10525 and SAXG_RS09885

92. isoheptadecanoyl-1-acylglycerol-3-phosphate O-acyltransferase, EC 2.3.1.51
   1-isoheptadecanoyl-sn-glycerol 3-phosphate (15-methyl-hexadecanoyl, iso-C17) + fa11coa, Iso-C17:0 CoA Isoheptadecanoyl-CoA => CoA + 1,2-diisoheptadecanoyl-sn-glycerol 3-phosphate (15-methyl-hexadecanoyl, iso-C17)  (cytosol)
   Genes: SAXG_RS12560

93. isoheptadecanoyl-phosphatidate cytidylyltransferase, EC 2.7.7.41
   CTP + H+ + 1,2-diisoheptadecanoyl-sn-glycerol 3-phosphate (15-methyl-hexadecanoyl, iso-C17) => CDP-1,2-diisoheptadecanoylglycerol (15-methyl-hexadecanoyl, iso-C17) + Diphosphate  (cytosol)
   Genes: SAXG_RS10045

94. isoheptadecanoyl-CDPdiacylglycerolsn-glycerol-3-phosphate 3-phosphatidyltransferase, EC 2.7.8.5
   CDP-1,2-diisoheptadecanoylglycerol (15-methyl-hexadecanoyl, iso-C17) + Glycerol 3-phosphate => CMP + H+ + Phosphatidylglycerophosphate (15-methyl-hexadecanoyl, iso-C17)  (cytosol)
   Genes: SAXG_RS10155

95. isoheptadecanoyl-Phosphatidylglycerophosphate phosphohydrolase, EC 3.1.3.27
   H2O + Phosphatidylglycerophosphate (15-methyl-hexadecanoyl, iso-C17) => Phosphatidylglycerol (15-methyl-hexadecanoyl, iso-C17) + phosphate  (cytosol)

96. isoheptadecanoyl-CDPdiacylglycerol-serine O-phosphatidyltransferase, EC 2.7.8.8
   CDP-1,2-diisoheptadecanoylglycerol (15-methyl-hexadecanoyl, iso-C17) + L-serine => CMP + H+ + Phosphatidylserine (15-methyl-hexadecanoyl, iso-C17)  (cytosol)

97. isoheptadecanoyl-phosphatidylserine decarboxylase, EC 4.1.1.65
   H+ + Phosphatidylserine (15-methyl-hexadecanoyl, iso-C17) => CO2 + Phosphatidylethanolamine (15-methyl-hexadecanoyl, iso-C17)  (cytosol)

98. isoheptadecanoyl-phosphatidic acid phosphatase, EC 3.1.3.4
   H2O + 1,2-diisoheptadecanoyl-sn-glycerol 3-phosphate (15-methyl-hexadecanoyl, iso-C17) => 1,2-Diisoheptadecanoyl-sn-glycerol + phosphate  (cytosol)

99. isoheptadecanoyl-Diacylglycerol kinase, EC 2.7.1.107
   1,2-Diisoheptadecanoyl-sn-glycerol + ATP => ADP + H+ + 1,2-diisoheptadecanoyl-sn-glycerol 3-phosphate (15-methyl-hexadecanoyl, iso-C17)  (cytosol)
   Genes: SAXG_RS11845

100. glycerol-3-phosphate cytidylyltransferase, EC 2.7.7.39
   CTP + Glycerol 3-phosphate + H+ => CDPglycerol + Diphosphate  (cytosol)
   Genes: SAXG_RS07325

101. Glycerol-3-Phosphate Dehydrogenase (NAD), EC 1.1.1.94
   Glycerol 3-phosphate + NAD+ <=> Dihydroxyacetone phosphate + H+ + NADH  (cytosol)
   Genes: SAXG_RS11100

102. Alkaline Phosphatase, EC 3.1.3.1
   Dihydroxyacetone phosphate + H2O => glycerone + phosphate  (cytosol)
   Genes: SAXG_RS16770

103. glycerol-3-phosphate dehydrogenase (NADP), EC 1.1.1.94
   Glycerol 3-phosphate + NADP+ => Dihydroxyacetone phosphate + H+ + NADPH  (cytosol)
   Genes: SAXG_RS11100

104. glycerol-3-phosphate dehydrogenase (ubiquinone-8), EC 1.1.99.5
   Glycerol 3-phosphate + Ubiquinone-8 => Dihydroxyacetone phosphate + Ubiquinol-8  (cytosol)
   Genes: SAXG_RS10240

105. glycerol-3-phosphate dehydrogenase (menaquinone-8), EC 1.1.99.5
   Glycerol 3-phosphate + Menaquinone 8 => Dihydroxyacetone phosphate + Menaquinol 8  (cytosol)
   Genes: SAXG_RS10240

106. glycerol-3-phosphate dehydrogenase (demethylmenaquinone-8), EC 1.1.99.5
   2-Demethylmenaquinone 8 + Glycerol 3-phosphate => 2-Demethylmenaquinol 8 + Dihydroxyacetone phosphate  (cytosol)
   Genes: SAXG_RS10240

107. glycerol 3 phosphate dehydrogenase FAD irreversible
   FAD + Glycerol 3-phosphate => Dihydroxyacetone phosphate + FADH2  (cytosol)
   Genes: SAXG_RS10240

108. Phosphatidylserine syntase (n-C18:0), EC 2.7.8.8
   CDP-1,2-dioctadecanoylglycerol + L-serine => CMP + H+ + phosphatidylserine (dioctadecanoyl, n-C18:0)  (cytosol)

109. Phosphatidylserine decarboxylase (n-C18:0), EC 4.1.1.65
   H+ + phosphatidylserine (dioctadecanoyl, n-C18:0) => CO2 + phosphatidylethanolamine (dioctadecanoyl, n-C18:0)  (cytosol)

110. anteisopentadecanoyl-UDP-glucosyltransferase (monoglucosyl)
   1,2-Dianteisopentadecanoyl-sn-glycerol + UDPglucose <=> H+ + Monoglucosyl-1,2 dianteisopentadecanoylglycerol + UDP  (cytosol)
   Genes: SAXG_RS08860

111. anteisopentadecanoyl-UDP-glucosyltransferase (diglucosyl)
   Monoglucosyl-1,2 dianteisopentadecanoylglycerol + UDPglucose <=> Diglucosyl-1,2 dianteisopentadecanoylglycerol + H+ + UDP  (cytosol)
   Genes: SAXG_RS08860

112. 6-carboxyhexanoate-CoA ligase, EC 6.2.1.14
   ATP + CoA + Pimelate => AMP + Pimeloyl-CoA + Diphosphate  (cytosol)

113. diacylglycerol kinase (n-C12:0), EC 2.7.1.107
   1,2-Diacyl-sn-glycerol (didodecanoyl, n-C12:0) + ATP => ADP + H+ + 1,2-didodecanoyl-sn-glycerol 3-phosphate  (cytosol)
   Genes: SAXG_RS11845

114. diacylglycerol kinase (n-C14:0), EC 2.7.1.107
   1,2-Diacyl-sn-glycerol (ditetradecanoyl, n-C14:0) + ATP => ADP + H+ + 1,2-ditetradecanoyl-sn-glycerol 3-phosphate  (cytosol)
   Genes: SAXG_RS11845

115. diacylglycerol kinase (n-C14:1), EC 2.7.1.107
   1,2-Diacyl-sn-glycerol (ditetradec-7-enoyl, n-C14:1) + ATP => ADP + H+ + 1,2-ditetradec-7-enoyl-sn-glycerol 3-phosphate  (cytosol)
   Genes: SAXG_RS11845

116. diacylglycerol kinase (n-C16:0), EC 2.7.1.107
   1,2-Diacyl-sn-glycerol (dihexadecanoyl, n-C16:0) + ATP => ADP + H+ + 1,2-dihexadecanoyl-sn-glycerol 3-phosphate  (cytosol)
   Genes: SAXG_RS11845

117. diacylglycerol kinase (n-C16:1), EC 2.7.1.107
   1,2-Diacyl-sn-glycerol (dihexadec-9-enoyl, n-C16:1) + ATP => ADP + H+ + 1,2-dihexadec-9-enoyl-sn-glycerol 3-phosphate  (cytosol)
   Genes: SAXG_RS11845

118. diacylglycerol kinase (n-C18:1), EC 2.7.1.107
   1,2-Diacyl-sn-glycerol (dioctadec-11-enoyl, n-C18:1) + ATP => ADP + H+ + 1,2-dioctadec-11-enoyl-sn-glycerol 3-phosphate  (cytosol)
   Genes: SAXG_RS11845

119. Glycerophosphodiester Phosphodiesterase (Glycerophosphocholine), EC 3.1.4.2, 3.1.4.46
   sn-Glycero-3-phosphocholine + H2O => Choline + Glycerol 3-phosphate + H+  (cytosol)
   Genes: (SAXG_RS17360 or SAXG_RS09360 or SAXG_RS12530) or (SAXG_RS18100 or SAXG_RS08560)

120. anteisopentadecanoyl-Diacylglycerol kinase, EC 2.7.1.107
   1,2-Dianteisopentadecanoyl-sn-glycerol + ATP => ADP + H+ + 1,2-dianteisopentadecanoyl-sn-glycerol 3-phosphate (12-methyl-tetradecanoyl, anteiso-C15)  (cytosol)
   Genes: SAXG_RS11845

121. isohexadecanoyl-Diacylglycerol kinase, EC 2.7.1.107
   1,2-Diisohexadecanoyl-sn-glycerol + ATP => ADP + H+ + 1,2-diisohexadecanoyl-sn-glycerol 3-phosphate (14-methyl-pentadecanoyl, iso-C16)  (cytosol)
   Genes: SAXG_RS11845

122. isopentadecanoyl-Diacylglycerol kinase, EC 2.7.1.107
   1,2-Diisopentadecanoyl-sn-glycerol + ATP => ADP + H+ + 1,2-diisopentadecanoyl-sn-glycerol 3-phosphate (13-methyl-tetradecanoyl, iso-C15)  (cytosol)
   Genes: SAXG_RS11845

123. isotetradecanoyl-Diacylglycerol kinase, EC 2.7.1.107
   1,2-Diisotetradecanoyl-sn-glycerol + ATP => ADP + H+ + 1,2-diisotetradecanoyl-sn-glycerol 3-phosphate (12-methyl-tridecanoyl, iso-C14)  (cytosol)
   Genes: SAXG_RS11845

124. Lysophospholipase L1 (2-acylglycerophosphoethanolamine, n-C12:0), EC 3.1.1.5
   1-Acyl-sn-glycero-3-phosphoethanolamine (n-C12:0) + H2O => laurate + sn-Glycero-3-phosphoethanolamine + H+  (cytosol)
   Genes: SAXG_RS12735 or SAXG_RS10245

125. Glycerophosphodiester phosphodiesterase (Glycerophosphoethanolamine), EC 3.1.4.46
   sn-Glycero-3-phosphoethanolamine + H2O => Ethanolamine + Glycerol 3-phosphate + H+  (cytosol)
   Genes: (SAXG_RS09360 or SAXG_RS12530 or SAXG_RS17360) or (SAXG_RS18100 or SAXG_RS08560)

126. Lysophospholipase L1 (2-acylglycerophosphoethanolamine, n-C14:0), EC 3.1.1.5
   1-Acyl-sn-glycero-3-phosphoethanolamine (n-C14:0) + H2O => sn-Glycero-3-phosphoethanolamine + H+ + tetradecanoate (n-C14:0)  (cytosol)
   Genes: SAXG_RS10245 or SAXG_RS12735

127. Lysophospholipase L1 (2-acylglycerophosphoethanolamine, n-C14:1), EC 3.1.1.5
   1-Acyl-sn-glycero-3-phosphoethanolamine (n-C14:1) + H2O => sn-Glycero-3-phosphoethanolamine + H+ + tetradecenoate (n-C14:1)  (cytosol)
   Genes: SAXG_RS12735 or SAXG_RS10245

128. Lysophospholipase L1 (2-acylglycerophosphoethanolamine, n-C16:0), EC 3.1.1.5
   1-Acyl-sn-glycero-3-phosphoethanolamine (n-C16:0) + H2O => sn-Glycero-3-phosphoethanolamine + H+ + Hexadecanoate (n-C16:0)  (cytosol)
   Genes: SAXG_RS10245 or SAXG_RS12735

129. Lysophospholipase L1 (2-acylglycerophosphoethanolamine, n-C16:1), EC 3.1.1.5
   1-Acyl-sn-glycero-3-phosphoethanolamine (n-C16:1) + H2O => sn-Glycero-3-phosphoethanolamine + H+ + Hexadecenoate (n-C16:1)  (cytosol)
   Genes: SAXG_RS10245 or SAXG_RS12735

130. Lysophospholipase L1 (2-acylglycerophosphoethanolamine, n-C18:0), EC 3.1.1.5
   1-Acyl-sn-glycero-3-phosphoethanolamine (n-C18:0) + H2O => sn-Glycero-3-phosphoethanolamine + H+ + octadecanoate (n-C18:0)  (cytosol)
   Genes: SAXG_RS10245 or SAXG_RS12735

131. Lysophospholipase L1 (2-acylglycerophosphoethanolamine, n-C18:1), EC 3.1.1.5
   1-Acyl-sn-glycero-3-phosphoethanolamine (n-C18:1) + H2O => sn-Glycero-3-phosphoethanolamine + H+ + octadecenoate (n-C18:1)  (cytosol)
   Genes: SAXG_RS12735 or SAXG_RS10245

132. Lysophospholipase L1 (2-acylglycerophosphoglycerol, n-C12:0), EC 3.1.1.5
   1-Acyl-sn-glycero-3-phosphoglycerol (n-C12:0) + H2O => laurate + Glycerophosphoglycerol + H+  (cytosol)
   Genes: SAXG_RS12735 or SAXG_RS10245

133. Glycerophosphodiester phosphodiesterase (Glycerophosphoglycerol), EC 3.1.4.46
   Glycerophosphoglycerol + H2O => Glycerol 3-phosphate + Glycerol + H+  (cytosol)
   Genes: (SAXG_RS17360 or SAXG_RS09360 or SAXG_RS12530) or (SAXG_RS08560 or SAXG_RS18100)

134. Lysophospholipase L1 (2-acylglycerophosphoglycerol, n-C14:0), EC 3.1.1.5
   1-Acyl-sn-glycero-3-phosphoglycerol (n-C14:0) + H2O => Glycerophosphoglycerol + H+ + tetradecanoate (n-C14:0)  (cytosol)
   Genes: SAXG_RS12735 or SAXG_RS10245

135. Lysophospholipase L1 (2-acylglycerophosphoglycerol, n-C14:1), EC 3.1.1.5
   1-Acyl-sn-glycero-3-phosphoglycerol (n-C14:1) + H2O => Glycerophosphoglycerol + H+ + tetradecenoate (n-C14:1)  (cytosol)
   Genes: SAXG_RS12735 or SAXG_RS10245

136. Lysophospholipase L1 (2-acylglycerophosphoglycerol, n-C16:0), EC 3.1.1.5
   1-Acyl-sn-glycero-3-phosphoglycerol (n-C16:0) + H2O => Glycerophosphoglycerol + H+ + Hexadecanoate (n-C16:0)  (cytosol)
   Genes: SAXG_RS12735 or SAXG_RS10245

137. Lysophospholipase L1 (2-acylglycerophosphoglycerol, n-C16:1), EC 3.1.1.5
   1-Acyl-sn-glycero-3-phosphoglycerol (n-C16:1) + H2O => Glycerophosphoglycerol + H+ + Hexadecenoate (n-C16:1)  (cytosol)
   Genes: SAXG_RS12735 or SAXG_RS10245

138. Lysophospholipase L1 (2-acylglycerophosphoglycerol, n-C18:0), EC 3.1.1.5
   1-Acyl-sn-glycero-3-phosphoglycerol (n-C18:0) + H2O => Glycerophosphoglycerol + H+ + octadecanoate (n-C18:0)  (cytosol)
   Genes: SAXG_RS10245 or SAXG_RS12735

139. Lysophospholipase L1 (2-acylglycerophosphoglycerol, n-C18:1), EC 3.1.1.5
   1-Acyl-sn-glycero-3-phosphoglycerol (n-C18:1) + H2O => Glycerophosphoglycerol + H+ + octadecenoate (n-C18:1)  (cytosol)
   Genes: SAXG_RS10245 or SAXG_RS12735

140. Lysophospholipase L2 (2-acylglycerophosphotidate, n-C12:0), EC 3.1.1.5
   2-dodecanoyl-sn-glycerol 3-phosphate + H2O => laurate + Glycerol 3-phosphate + 2 H+  (cytosol)
   Genes: SAXG_RS12735 or SAXG_RS10245

141. Lysophospholipase L2 (2-acylglycerophosphotidate, n-C14:0), EC 3.1.1.5
   2-tetradecanoyl-sn-glycerol 3-phosphate + H2O => Glycerol 3-phosphate + 2 H+ + tetradecanoate (n-C14:0)  (cytosol)
   Genes: SAXG_RS12735 or SAXG_RS10245

142. Lysophospholipase L2 (2-acylglycerophosphotidate, n-C14:1), EC 3.1.1.5
   2-tetradec-7-enoyl-sn-glycerol 3-phosphate + H2O => Glycerol 3-phosphate + 2 H+ + tetradecenoate (n-C14:1)  (cytosol)
   Genes: SAXG_RS12735 or SAXG_RS10245

143. Lysophospholipase L2 (2-acylglycerophosphotidate, n-C16:0), EC 3.1.1.5
   2-hexadecanoyl-sn-glycerol 3-phosphate + H2O => Glycerol 3-phosphate + 2 H+ + Hexadecanoate (n-C16:0)  (cytosol)
   Genes: SAXG_RS12735 or SAXG_RS10245

144. Lysophospholipase L2 (2-acylglycerophosphotidate, n-C16:1), EC 3.1.1.5
   2-hexadec-9-enoyl-sn-glycerol 3-phosphate + H2O => Glycerol 3-phosphate + 2 H+ + Hexadecenoate (n-C16:1)  (cytosol)
   Genes: SAXG_RS10245 or SAXG_RS12735

145. Lysophospholipase L2 (2-acylglycerophosphotidate, n-C18:0), EC 3.1.1.5
   2-octadecanoyl-sn-glycerol 3-phosphate + H2O => Glycerol 3-phosphate + 2 H+ + octadecanoate (n-C18:0)  (cytosol)
   Genes: SAXG_RS12735 or SAXG_RS10245

146. Lysophospholipase L2 (2-acylglycerophosphotidate, n-C18:1), EC 3.1.1.5
   2-octadec-11-enoyl-sn-glycerol 3-phosphate + H2O => Glycerol 3-phosphate + 2 H+ + octadecenoate (n-C18:1)  (cytosol)
   Genes: SAXG_RS12735 or SAXG_RS10245

147. Lysophospholipase L2 (2-acylglycerophosphoethanolamine, n-C12:0), EC 3.1.1.5
   2-Acyl-sn-glycero-3-phosphoethanolamine (n-C12:0) + H2O => laurate + sn-Glycero-3-phosphoethanolamine + H+  (cytosol)
   Genes: SAXG_RS12735 or SAXG_RS10245

148. Lysophospholipase L2 (2-acylglycerophosphoethanolamine, n-C14:0), EC 3.1.1.5
   2-Acyl-sn-glycero-3-phosphoethanolamine (n-C14:0) + H2O => sn-Glycero-3-phosphoethanolamine + H+ + tetradecanoate (n-C14:0)  (cytosol)
   Genes: SAXG_RS10245 or SAXG_RS12735

149. Lysophospholipase L2 (2-acylglycerophosphoethanolamine, n-C14:1), EC 3.1.1.5
   2-Acyl-sn-glycero-3-phosphoethanolamine (n-C14:1) + H2O => sn-Glycero-3-phosphoethanolamine + H+ + tetradecenoate (n-C14:1)  (cytosol)
   Genes: SAXG_RS10245 or SAXG_RS12735

150. Lysophospholipase L2 (2-acylglycerophosphoethanolamine, n-C16:0), EC 3.1.1.5
   2-Acyl-sn-glycero-3-phosphoethanolamine (n-C16:0) + H2O => sn-Glycero-3-phosphoethanolamine + H+ + Hexadecanoate (n-C16:0)  (cytosol)
   Genes: SAXG_RS10245 or SAXG_RS12735

151. Lysophospholipase L2 (2-acylglycerophosphoethanolamine, n-C16:1), EC 3.1.1.5
   2-Acyl-sn-glycero-3-phosphoethanolamine (n-C16:1) + H2O => sn-Glycero-3-phosphoethanolamine + H+ + Hexadecenoate (n-C16:1)  (cytosol)
   Genes: SAXG_RS10245 or SAXG_RS12735

152. Lysophospholipase L2 (2-acylglycerophosphoethanolamine, n-C18:0), EC 3.1.1.5
   2-Acyl-sn-glycero-3-phosphoethanolamine (n-C18:0) + H2O => sn-Glycero-3-phosphoethanolamine + H+ + octadecanoate (n-C18:0)  (cytosol)
   Genes: SAXG_RS12735 or SAXG_RS10245

153. Lysophospholipase L2 (2-acylglycerophosphoethanolamine, n-C18:1), EC 3.1.1.5
   2-Acyl-sn-glycero-3-phosphoethanolamine (n-C18:1) + H2O => sn-Glycero-3-phosphoethanolamine + H+ + octadecenoate (n-C18:1)  (cytosol)
   Genes: SAXG_RS10245 or SAXG_RS12735

154. Lysophospholipase L2 (2-acylglycerophosphoglycerol, n-C12:0), EC 3.1.1.5
   2-Acyl-sn-glycero-3-phosphoglycerol (n-C12:0) + H2O => laurate + Glycerophosphoglycerol + H+  (cytosol)
   Genes: SAXG_RS12735 or SAXG_RS10245

155. Lysophospholipase L2 (2-acylglycerophosphoglycerol, n-C14:0), EC 3.1.1.5
   2-Acyl-sn-glycero-3-phosphoglycerol (n-C14:0) + H2O => Glycerophosphoglycerol + H+ + tetradecanoate (n-C14:0)  (cytosol)
   Genes: SAXG_RS10245 or SAXG_RS12735

156. Lysophospholipase L2 (2-acylglycerophosphoglycerol, n-C14:1), EC 3.1.1.5
   2-Acyl-sn-glycero-3-phosphoglycerol (n-C14:1) + H2O => Glycerophosphoglycerol + H+ + tetradecenoate (n-C14:1)  (cytosol)
   Genes: SAXG_RS10245 or SAXG_RS12735

157. Lysophospholipase L2 (2-acylglycerophosphoglycerol, n-C16:0), EC 3.1.1.5
   2-Acyl-sn-glycero-3-phosphoglycerol (n-C16:0) + H2O => Glycerophosphoglycerol + H+ + Hexadecanoate (n-C16:0)  (cytosol)
   Genes: SAXG_RS12735 or SAXG_RS10245

158. Lysophospholipase L2 (2-acylglycerophosphoglycerol, n-C16:1), EC 3.1.1.5
   2-Acyl-sn-glycero-3-phosphoglycerol (n-C16:1) + H2O => Glycerophosphoglycerol + H+ + Hexadecenoate (n-C16:1)  (cytosol)
   Genes: SAXG_RS10245 or SAXG_RS12735

159. Lysophospholipase L2 (2-acylglycerophosphoglycerol, n-C18:0), EC 3.1.1.5
   2-Acyl-sn-glycero-3-phosphoglycerol (n-C18:0) + H2O => Glycerophosphoglycerol + H+ + octadecanoate (n-C18:0)  (cytosol)
   Genes: SAXG_RS12735 or SAXG_RS10245

160. Lysophospholipase L2 (2-acylglycerophosphoglycerol, n-C18:1), EC 3.1.1.5
   2-Acyl-sn-glycero-3-phosphoglycerol (n-C18:1) + H2O => Glycerophosphoglycerol + H+ + octadecenoate (n-C18:1)  (cytosol)
   Genes: SAXG_RS12735 or SAXG_RS10245

Genes: SAXG_RS09890, SAXG_RS12560, SAXG_RS08860, SAXG_RS16770, SAXG_RS10360, SAXG_RS14165, SAXG_RS11845, SAXG_RS10045, SAXG_RS10525, SAXG_RS09885, SAXG_RS07325, SAXG_RS11100, SAXG_RS10240, SAXG_RS10235, SAXG_RS17360, SAXG_RS09360, SAXG_RS12530, SAXG_RS18100, SAXG_RS08560, SAXG_RS10245, SAXG_RS12735, SAXG_RS10155